The Consensus Genome-Scale Metabolic Model of Yeast (hongzhonglu/digital_cell_course): Galactose metabolism
Organism: Saccharomyces cerevisiae S288C
5 reactions and 2 genes.

1. UTP-glucose-1-phosphate uridylyltransferase (r_1084), EC 2.7.7.9
   D-glucose 1-phosphate + H+ + UTP <-> diphosphate + UDP-D-glucose  (cytoplasm)
   Genes: YHL012W or UGP1
   Evidence: PMID 7588797
   Note: MetaNetX ID curated (PR #220)

2. ATP:D-tagatose 6-phosphotransferase (r_4393), EC 2.7.1.101
   ATP + D-tagatose -> ADP + H+ + D-tagatofuranose 6-phosphate  (cytoplasm)
   Note: added after the Biolog update (PR #149); seed:rxn02094;D-tagatose_C Source

3. D-tagatose 6-phosphate 4-epimerase (r_4394)
   D-tagatofuranose 6-phosphate <-> D-fructose 6-phosphate  (cytoplasm)
   Note: added after the Biolog update (PR #149); D-tagatose_C Source

4. a-galactosidase (stachyose) (r_4585), EC 3.2.1.22
   H2O + stachyose -> D-galactose + raffinose  (cytoplasm)
   Note: metabolites observed in metabolomics data (PR #156)

5. stachyose synthase (r_4586), EC 2.4.1.-
   sucrose + stachyose -> 2 raffinose  (cytoplasm)
   Note: metabolites observed in metabolomics data (PR #156)

Genes: YHL012W, UGP1